UDP-N-acetyl-D-glucosamine biosynthesis II in Roseibium suaedae
Subsystem of Roseibium_suaedae (AuReMe/HoloInteract), a genome-scale metabolic model of Roseibium suaedae. It holds 4 reactions and 4 genes.

1. glucokinase
   D-glucopyranose + ATP -> D-glucopyranose 6-phosphate + ADP + H+  (cytosol)
   Genes: BUA94_RS01895

2. bifunctional UDP-N-acetylglucosamine diphosphorylase/glucosamine-1-phosphate N-acetyltransferase GlmU
   UTP + N-acetyl-α-D-glucosamine 1-phosphate + H+ -> UDP-N-acetyl-α-D-glucosamine + diphosphate  (cytosol)
   Genes: BUA94_RS14900

3. glucose-6-phosphate isomerase
   α-D-glucose 6-phosphate <-> β-D-fructofuranose 6-phosphate  (cytosol)
   Genes: BUA94_RS09945

4. glutamine--fructose-6-phosphate transaminase (isomerizing)
   β-D-fructofuranose 6-phosphate + L-glutamine <-> D-glucosamine 6-phosphate + L-glutamate  (cytosol)
   Genes: BUA94_RS14895